output_orthofinder_from_creinhardtii (svooss/iSO1949_N_oceanica-GEM): Glyoxylate metabolism;Pyruvate metabolism
Organism: Chlamydomonas reinhardtii
3 reactions and 1 gene.

1. malate synthase, chloroplast (MALSh), EC 2.3.3.9
   Acetyl-CoA + Glyoxylate + H2O -> CoA + H+ + L-Malate  (chloroplast)
   Genes: Cre03.g144807.t1.1

2. malate synthase, mitochondrial (MALSm), EC 2.3.3.9
   Acetyl-CoA + Glyoxylate + H2O -> CoA + H+ + L-Malate  (mitochondria)
   Genes: Cre03.g144807.t1.1

3. malate synthase, glyoxysomal (MALSx)
   Acetyl-CoA + Glyoxylate + H2O -> CoA + H+ + L-Malate  (glyoxysome)
   Genes: Cre03.g144807.t1.1